Organism: Escherichia coli W
Category: Metabolite Pathway / Metabolic
Propagated by homology from SMP0002039

Description
The process of oleic acid B-oxidation starts with a 2-trans,5-cis-tetradecadienoyl-CoA that can be either be processed by an enoyl-CoA hydratase by interacting with a water molecules resulting in a 3-hydroxy-5-cis-tetradecenoyl-CoA, which can be oxidized in the fatty acid beta-oxidation. On the other hand 2-trans,5-cis-tetradecadienoyl-CoA can become a 3-trans,5-cis-tetradecadienoyl-CoA through a isomerase. This results interact with a water molecule through a acyl-CoA thioesterase resulting in a hydrogen ion, a coenzyme A and a 3,5-tetradecadienoate

References
PMID 19165319, PMID 19684132, PMID 9278503, PMID 16738553

Pathway: Oleic Acid Oxidation (SMP0474005)